One subsystem of Pseudomonas_aeruginosa_SPT18_SEED_model (liaochen1988/Source_code_for_Pseudomonas_Metabolomics_Paper), a genome-scale metabolic model of Pseudomonas aeruginosa: 6 reactions and 5 genes.
The model file names no subsystems; reactions are grouped by the subsystem or pathway that their identifiers have in BiGG, VMH, KEGG or MetaCyc, so a group may be only a fragment of its pathway.

- O2 + 3,4,6-Trichlorocatechol <=> 2 H+ + 2,3,5-Trichloro-cis,cis-muconate in the cytosol_0. catechol:oxygen 1,2-oxidoreductase (EC 1.13.11.1), encoded by fig|287.6646.peg.3027.
- cis-2-Chlorodienelactone <=> trans-2-Chlorodienelactone in the cytosol_0. cis 2 Chloro 4 carboxymethylenebut 2 en 1 4 olide cis trans isomerase (EC 5.2.1.10), encoded by fig|287.6646.peg.3607 or fig|287.6646.peg.3061.
- NADPH + O2 + H+ + 2,4-Dichlorophenol <=> H2O + NADP + 3,5-Dichlorocatechol in the cytosol_0. 2,4-dichlorophenol,NADPH:oxygen oxidoreductase(6-hydroxylating) (EC 1.14.13.20), encoded by fig|287.6646.peg.4201 or fig|287.6646.peg.3512.
- NADPH + O2 + H+ + p-Chlorophenol <=> H2O + NADP + 4-Chlorocatechol in the cytosol_0. 4 chlorophenol NADPH oxygen oxidoreductase 6 hydroxylating (EC 1.14.13.-, 1.14.13.20, 1.14.13.7), encoded by fig|287.6646.peg.4201 or fig|287.6646.peg.3512.
- O2 + 4-Chlorocatechol <=> 2 H+ + 3-Chloro-cis,cis-muconate in the cytosol_0. rxn02969 (EC 1.13.11.1), encoded by fig|287.6646.peg.3027.
- O2 + 3-Chlorocatechol <=> 2 H+ + 2-Chloro-cis,cis-muconate in the cytosol_0. catechol:oxygen 1,2-oxidoreductase (EC 1.13.11.1), encoded by fig|287.6646.peg.3027.

Genes: fig|287.6646.peg.3027, fig|287.6646.peg.3607, fig|287.6646.peg.3061, fig|287.6646.peg.4201, fig|287.6646.peg.3512

Subsystem: Chlorocyclohexane and chlorobenzene degradation